Path2Models BMID000000140666: One carbon pool by folate
Organism: Kribbella flavida (strain DSM 17836 / JCM 10339 / NBRC 14399)
25 reactions and 25 genes.
The model assigns no subsystems; reactions are grouped by the KEGG pathway of their KEGG reaction, so a group may be only a fragment of its pathway. Arrows are two-way because the pipeline did not curate directions.

- (6R)-5,10-methylenetetrahydrofolate + dUMP <-> dTMP + dihydrofolate(2-) in the intracellular. 5,10-Methylenetetrahydrofolate:dUMP C-methyltransferase (EC 2.1.1.45), encoded by Kfla_5967 or MetaCyc_GI0F_6020_MONOMER. KEGG R02101.
- H(+) + NADH(2-) + dihydrofolate(2-) <-> (6S)-5,6,7,8-tetrahydrofolate + NAD(+) in the intracellular. 5,6,7,8-tetrahydrofolate:NAD+ oxidoreductase (EC 1.5.1.3), encoded by Kfla_5968. KEGG R00936.
- H(+) + NADH(2-) + folate <-> dihydrofolate(2-) + NAD(+) in the intracellular. dihydrofolate:NAD+ oxidoreductase (EC 1.5.1.3), encoded by Kfla_5968. KEGG R02235.
- H(+) + dihydrofolate(2-) + NADPH <-> NADP(+) + (6S)-5,6,7,8-tetrahydrofolate in the intracellular. 5,6,7,8-tetrahydrofolate:NADP+ oxidoreductase (EC 1.5.1.3), encoded by Kfla_5968 or MetaCyc_GI0F_6021_MONOMER. KEGG R00939.
- H(+) + NADPH + folate <-> dihydrofolate(2-) + NADP(+) in the intracellular. dihydrofolate:NADP+ oxidoreductase (EC 1.5.1.3), encoded by Kfla_5968. KEGG R02236.
- H(+) + (6R)-5,10-methylenetetrahydrofolate + NADPH <-> 5-methyltetrahydrofolate(2-) + NADP(+) in the intracellular. 5-methyltetrahydrofolate:NADP+ oxidoreductase (EC 1.5.1.20, 1.7.99.5), encoded by Kfla_2858. KEGG R01224.
- L-methionine zwitterion + (6S)-5,6,7,8-tetrahydrofolate <-> homocysteine zwitterion + 5-methyltetrahydrofolate(2-) in the intracellular. 5-Methyltetrahydrofolate:L-homocysteine S-methyltransferase (EC 2.1.1.13, 2.1.1.14), encoded by Kfla_5817 or MetaCyc_GI0F_4950_MONOMER or MetaCyc_GI0F_5870_MONOMER. KEGG R00946.
- H(+) + NADH(2-) + (6R)-5,10-methylenetetrahydrofolate <-> 5-methyltetrahydrofolate(2-) + NAD(+) in the intracellular. 5-methyltetrahydrofolate:NAD+ oxidoreductase (EC 1.5.1.20), encoded by Kfla_2858 or MetaCyc_GI0F_6290_MONOMER or MetaCyc_GI0F_2886_MONOMER. KEGG R07168.
- 2 H(+) + 2 reduced ferredoxin + (6R)-5,10-methylenetetrahydrofolate <-> 2 oxidized ferredoxin + 5-methyltetrahydrofolate(2-) in the intracellular. 5-methyltetrahydrofolate:ferredoxin oxidoreductase (EC 1.5.7.1), encoded by Kfla_2858 or MetaCyc_GI0F_6290_MONOMER. KEGG R01217.
- H(+) + 5-methyltetrahydrofolate(2-) + dimethyl sulfide <-> trimethylsulfonium + (6S)-5,6,7,8-tetrahydrofolate in the intracellular. Trimethylsulfonium:tetrahydrofolate N-methyltransferase (EC 2.1.1.19), no gene assigned. KEGG R02573.
- H(+) + N(2)-formyl-N(1)-(5-phospho-D-ribosyl)glycinamide(2-) + (6S)-5,6,7,8-tetrahydrofolate <-> 10-formyltetrahydrofolate(2-) + N(1)-(5-phospho-D-ribosyl)glycinamide(1-) in the intracellular. 10-Formyltetrahydrofolate:5'-phosphoribosylglycinamide formyltransferase (EC 2.1.2.2), encoded by Kfla_1276 or Kfla_1277 or Kfla_4890 or MetaCyc_GI0F_1291_MONOMER. KEGG R04325.
- 10-formyltetrahydrofolate(2-) + 5-amino-1-(5-phospho-D-ribosyl)imidazole-4-carboxamide(2-) <-> 5-formamido-1-(5-phospho-D-ribosyl)imidazole-4-carboxamide(2-) + (6S)-5,6,7,8-tetrahydrofolate in the intracellular. 10-Formyltetrahydrofolate:5'-phosphoribosyl-5-amino-4-imidazolecarboxamide formyltransferase (EC 2.1.2.3), encoded by Kfla_1277 or Kfla_4890 or Kfla_1276 or MetaCyc_GI0F_1292_MONOMER. KEGG R04560.
- (6R)-5,10-methylenetetrahydrofolate + H2O + glycine <-> L-serine + (6S)-5,6,7,8-tetrahydrofolate in the intracellular. 5,10-Methylenetetrahydrofolate:glycine hydroxymethyltransferase (EC 2.1.2.1), encoded by Kfla_3330 or Kfla_2693 or MetaCyc_GI0F_1082_MONOMER or MetaCyc_GI0F_4840_MONOMER or MetaCyc_GI0F_3360_MONOMER. KEGG R00945.
- NH4(+) + dihydrolipoylprotein + (6R)-5,10-methylenetetrahydrofolate <-> (6S)-5,6,7,8-tetrahydrofolate + S(8)-aminomethyldihydrolipoylprotein in the intracellular. S-aminomethyldihydrolipoylprotein:(6S)-tetrahydrofolate aminomethyltransferase (ammonia-forming) (EC 2.1.2.10), encoded by Kfla_2693 or Kfla_3330. KEGG R04125.
- H2O + N(1)-(5-phospho-D-ribosyl)glycinamide(1-) + (6R)-5,10-methenyltetrahydrofolate <-> 2 H(+) + N(2)-formyl-N(1)-(5-phospho-D-ribosyl)glycinamide(2-) + (6S)-5,6,7,8-tetrahydrofolate in the intracellular. R04326 (EC 2.1.2.2), encoded by Kfla_1276. KEGG R04326.
- (6S)-5,6,7,8-tetrahydrofolate + N-formylmethionyl-tRNA(fMet) <-> 10-formyltetrahydrofolate(2-) + Met-tRNA(Met) in the intracellular. 10-Formyltetrahydrofolate:L-methionyl-tRNA N-formyltransferase (EC 2.1.2.9), encoded by Kfla_4316. KEGG R03940.
- H2O + (6R)-5,10-methenyltetrahydrofolate <-> H(+) + 10-formyltetrahydrofolate(2-) in the intracellular. 5,10-Methenyltetrahydrofolate 5-hydrolase (decyclizing) (EC 3.5.4.9, 6.3.4.3), encoded by Kfla_1285 or Kfla_3232 or MetaCyc_GI0F_3261_MONOMER. KEGG R01655.
- ATP + formate + (6S)-5,6,7,8-tetrahydrofolate <-> 10-formyltetrahydrofolate(2-) + ADP + phosphate in the intracellular. Formate:tetrahydrofolate ligase (ADP-forming) (EC 3.5.4.9, 6.3.4.3), encoded by Kfla_1276 or Kfla_1277 or Kfla_4890 or MetaCyc_GI0F_3261_MONOMER. KEGG R00943.
- H2O + 10-formyltetrahydrofolate(2-) <-> H(+) + formate + (6S)-5,6,7,8-tetrahydrofolate in the intracellular. 10-Formyltetrahydrofolate amidohydrolase (EC 3.5.1.10), no gene assigned. KEGG R00944.
- 2 H(+) + 2 NADH(2-) + folate <-> (6S)-5,6,7,8-tetrahydrofolate + 2 NAD(+) in the intracellular. 5,6,7,8-tetrahydrofolate:NAD+ oxidoreductase (EC 1.5.1.3), encoded by Kfla_5968. KEGG R00937.
- (6R)-5,10-methylenetetrahydrofolate + NAD(+) <-> NADH(2-) + (6R)-5,10-methenyltetrahydrofolate in the intracellular. 5,10-methylenetetrahydrofolate:NAD+ oxidoreductase (EC 1.5.1.15, 1.5.1.5), encoded by Kfla_1285 or Kfla_3232 or MetaCyc_GI0F_3261_MONOMER. KEGG R01218.
- (6R)-5,10-methylenetetrahydrofolate + NADP(+) <-> (6R)-5,10-methenyltetrahydrofolate + NADPH in the intracellular. 5,10-methylenetetrahydrofolate:NADP+ oxidoreductase (EC 1.5.1.5), encoded by Kfla_1285 or Kfla_3232 or MetaCyc_GI0F_1300_MONOMER or MetaCyc_GI0F_3261_MONOMER. KEGG R01220.
- H2O + (6R)-5,10-methenyltetrahydrofolate <-> H(+) + 5-Formyltetrahydrofolate in the intracellular. S-Aminomethyldihydrolipoylprotein:(6S)-tetrahydrofolate aminomethyltransferase (ammonia-forming) (EC 2.1.2.10), encoded by Kfla_2693. KEGG R02300.
- 2 H(+) + 2 NADPH + folate <-> 2 NADP(+) + (6S)-5,6,7,8-tetrahydrofolate in the intracellular. 5,6,7,8-tetrahydrofolate:NADP+ oxidoreductase (EC 1.5.1.3), encoded by Kfla_5968. KEGG R00940.
- D-alanine zwitterion + (6R)-5,10-methylenetetrahydrofolate + H2O <-> 2-methylserine zwitterion + (6S)-5,6,7,8-tetrahydrofolate in the intracellular. 5,10-Methylenetetrahydrofolate:D-alanine 2-hydroxymethyltransferase (EC 2.1.2.7), encoded by Kfla_2693 or Kfla_3330. KEGG R01225.

Genes: Kfla_1276, Kfla_1277, Kfla_4890, MetaCyc_GI0F_1291_MONOMER, MetaCyc_GI0F_1292_MONOMER, Kfla_5967, MetaCyc_GI0F_6020_MONOMER, Kfla_3330, Kfla_2693, MetaCyc_GI0F_1082_MONOMER, MetaCyc_GI0F_4840_MONOMER, MetaCyc_GI0F_3360_MONOMER, Kfla_5817, MetaCyc_GI0F_4950_MONOMER, MetaCyc_GI0F_5870_MONOMER, Kfla_5968, MetaCyc_GI0F_6021_MONOMER, Kfla_2858, MetaCyc_GI0F_6290_MONOMER, MetaCyc_GI0F_2886_MONOMER, Kfla_1285, Kfla_3232, MetaCyc_GI0F_3261_MONOMER, MetaCyc_GI0F_1300_MONOMER, Kfla_4316